AGORA2 Staphylococcus aureus subsp aureus 122051: Tetrahydrobiopterin metabolism
Organism: Staphylococcus aureus subsp aureus 122051
3 reactions and 2 genes.

reaction | equation | compartment | EC | gene rule | PMID
6, 7-Dihydropteridine Reductase | 6,7-dihydrobiopterin + H+ + NADH => NAD+ + 5,6,7,8-tetrahydrobiopterin | cytosol | 1.5.1.34 | S122051_RS07860 | -
GTP Cyclohydrolase I | GTP + H2O => 7,8-dihydroneopterin 3-triphosphate(4-) + Formate + H+ | cytosol | 3.5.4.16 | 1137131.3.1272_2.peg | -
NADPH:6, 7-Dihydropteridine Oxidoreductase Ec:1.5.1.34 | 6,7-dihydrobiopterin + H+ + NADPH => NADP+ + 5,6,7,8-tetrahydrobiopterin | cytosol | - | S122051_RS07860 | -